Transport, Outer Membrane in Escherichia coli (genome 562.46200)
Subsystem of BiGGr 562_46200, a genome-scale metabolic model of Escherichia coli (genome 562.46200). It holds 39 reactions and 21 genes.
The model file names no subsystems; reactions are grouped by the subsystem or pathway that their identifiers have in BiGG, VMH, KEGG or MetaCyc, so a group may be only a fragment of its pathway.

1. Guanine transport via diffusion (extracellular to periplasm) (GUAtex)
   guanine [extracellular space] ⇌ guanine [periplasm]
   Genes: AFEMPKIA_03270

2. inosine transport via diffusion (extracellular to periplasm) (INStex)
   inosine [extracellular space] ⇌ inosine [periplasm]
   Genes: AFEMPKIA_03270

3. maltoseMaltotriose transport via diffusion (extracellular to periplasm) irreversible (MALTtexi)
   maltose [extracellular space] → maltose [periplasm]
   Genes: AFEMPKIA_04105

4. deoxyuridine transport via diffusion (extracellular to periplasm) (DURItex)
   2'-deoxyuridine [extracellular space] ⇌ 2'-deoxyuridine [periplasm]
   Genes: AFEMPKIA_03270

5. aerobactin secretion (to extracellular) (ARBTNtex)
   aerobactinate(3-) [periplasm] + hydron [periplasm] → aerobactinate(3-) [extracellular space] + hydron [cytosol]

6. uridine transport via diffusion (extracellular to periplasm) (URItex)
   uridine [extracellular space] ⇌ uridine [periplasm]
   Genes: AFEMPKIA_03270

7. protoheme transport irreversible out via diffusion (periplasm to extracellular) (PHEMEtiex)
   ferroheme b(2-) [periplasm] → ferroheme b(2-) [extracellular space]

8. Fatty acid (dodecanoate) transport via facilitated irreversible diffusion (extracellular to periplasm) (DDCAtexi)
   dodecanoate [extracellular space] → dodecanoate [periplasm]
   Genes: AFEMPKIA_01443

9. Tetradecanoate transport via facilitated irreversible diffusion (extracellular to periplasm) (TTDCAtexi)
   tetradecanoate [extracellular space] → tetradecanoate [periplasm]
   Genes: AFEMPKIA_01443

10. Hexadecanoate transport via facilitated irreversible diffusion (extracellular to periplasm) (HDCAtexi)
   hexadecanoate [extracellular space] → hexadecanoate [periplasm]
   Genes: AFEMPKIA_01443

11. Octadecanoate transport via facilitated irreversible diffusion (extracellular to periplasm) (OCDCAtexi)
   octadecanoate [extracellular space] → octadecanoate [periplasm]
   Genes: AFEMPKIA_01443

12. Octadecenoate (n-C18:1) transport via facilitated irreversible diffusion (extracellular to periplasm) (OCDCEAtexi)
   oleate [extracellular space] → oleate [periplasm]
   Genes: AFEMPKIA_01443

13. adenosine transport via diffusion (extracellular to periplasm) (ADNtex)
   adenosine [extracellular space] ⇌ adenosine [periplasm]
   Genes: AFEMPKIA_03270

14. deoxyadenosine transport via diffusion (extracellular to periplasm) (DADNtex)
   2'-deoxyadenosine [extracellular space] ⇌ 2'-deoxyadenosine [periplasm]
   Genes: AFEMPKIA_03270

15. deoxycytidine transport via diffusion (extracellular to periplasm) (DCYTtex)
   2'-deoxycytidine [extracellular space] ⇌ 2'-deoxycytidine [periplasm]
   Genes: AFEMPKIA_03270

16. N-acetylneuraminate transport via diffusion (extracellular to periplasm) (ACNAMtex)
   N-acetyl-beta-neuraminate [extracellular space] ⇌ N-acetyl-beta-neuraminate [periplasm]
   Genes: AFEMPKIA_03847 or AFEMPKIA_02774 or AFEMPKIA_01565

17. copper transport out via proton antiport (CUt3)
   copper(1+) [cytosol] + hydron [extracellular space] → copper(1+) [extracellular space] + hydron [cytosol]
   Genes: AFEMPKIA_03146 and AFEMPKIA_03144 and AFEMPKIA_03145 and AFEMPKIA_03143

18. Tetradecenoate transport via facilitated irreversible diffusion (extracellular to periplasm) (TTDCEAtexi)
   myristoleate [extracellular space] → myristoleate [periplasm]
   Genes: AFEMPKIA_01443

19. Hexadecenoate transport via facilitated irreversible diffusion (extracellular to periplasm) (HDCEAtexi)
   palmitoleate [extracellular space] → palmitoleate [periplasm]
   Genes: AFEMPKIA_01443

20. myo-inositol phosphate transport via diffusion (extracellular to periplasm) (MINOHPtexi)
   myo-inositol hexakisphosphate(12-) [extracellular space] → myo-inositol hexakisphosphate(12-) [periplasm]

21. Chloramphenicol transport via TolC system (CMtpp)
   chloramphenicol [periplasm] + hydron [periplasm] → chloramphenicol [extracellular space] + hydron [cytosol]
   Genes: (AFEMPKIA_03219 and AFEMPKIA_00711 and AFEMPKIA_01322) or (AFEMPKIA_03219 and AFEMPKIA_00711 and AFEMPKIA_03220)

22. Minocycline transport via TolC system (MINCYCtpp)
   hydron [periplasm] + minocycline zwitterion [periplasm] → hydron [cytosol] + minocycline zwitterion [extracellular space]
   Genes: (AFEMPKIA_03219 and AFEMPKIA_00711 and AFEMPKIA_01322) or (AFEMPKIA_03219 and AFEMPKIA_00711 and AFEMPKIA_03220)

23. Doxorubicin transport via TolC system (DOXRBCNtpp)
   doxorubicin [periplasm] + hydron [periplasm] → doxorubicin [extracellular space] + hydron [cytosol]
   Genes: (AFEMPKIA_03219 and AFEMPKIA_00711 and AFEMPKIA_03220) or (AFEMPKIA_03219 and AFEMPKIA_00711 and AFEMPKIA_01322)

24. Tetracycline transport via TolC system (TTRCYCtpp)
   hydron [periplasm] + tetracycline zwitterion [periplasm] → hydron [cytosol] + tetracycline zwitterion [extracellular space]
   Genes: (AFEMPKIA_03219 and AFEMPKIA_00711 and AFEMPKIA_01322) or (AFEMPKIA_03219 and AFEMPKIA_00711 and AFEMPKIA_03220)

25. Methane Transport(extracellular via diffusion) (CH4tex)
   methane [extracellular space] ⇌ methane [periplasm]

26. 2,3-dihydroxypropane 1-sulfonate transport via diffusion (DHPStex)
   3-sulfopropanediol(1-) [extracellular space] ⇌ 3-sulfopropanediol(1-) [periplasm]
   Genes: AFEMPKIA_04305

27. 2-Deoxy-D-glucose transport via diffusion (extracellular) (2DGLCtex)
   2-deoxy-D-glucopyranose [extracellular space] ⇌ 2-deoxy-D-glucopyranose [periplasm]
   Genes: AFEMPKIA_02384 or AFEMPKIA_03442 or AFEMPKIA_01565 or AFEMPKIA_02774

28. sulphoquinovose transport via diffusion (SQtex)
   6-sulfo-alpha-D-quinovose(1-) [extracellular space] ⇌ 6-sulfo-alpha-D-quinovose(1-) [periplasm]
   Genes: AFEMPKIA_04305

29. Cob(1)alamin transport via ton system (extermal) (CBL1tonex)
   cob(I)alamin(1-) [extracellular space] + hydron [periplasm] → cob(I)alamin(1-) [periplasm] + hydron [cytosol]
   Genes: AFEMPKIA_02483 and AFEMPKIA_00736 and AFEMPKIA_00735 and AFEMPKIA_04204

30. Cobinamide transport via ton system (extermal) (CBItonex)
   cobinamide [extracellular space] + hydron [periplasm] → cobinamide [periplasm] + hydron [cytosol]
   Genes: AFEMPKIA_02483 and AFEMPKIA_00736 and AFEMPKIA_00735 and AFEMPKIA_04204

31. Ai2 transport, outer membrane (AI2tex)
   (2R,4S)-2-methyltetrahydrofuran-2,3,3,4-tetrol [extracellular space] ⇌ (2R,4S)-2-methyltetrahydrofuran-2,3,3,4-tetrol [periplasm]
   Genes: AFEMPKIA_01565 or AFEMPKIA_02774 or AFEMPKIA_03442 or AFEMPKIA_02384

32. cesium transport via diffusion (CS1tex)
   caesium(1+) [extracellular space] ⇌ caesium(1+) [periplasm]
   Genes: AFEMPKIA_02774 or AFEMPKIA_01565 or AFEMPKIA_03442 or AFEMPKIA_02384

33. Adenosylcobalimin transport via ton system (extermal) (ADOCBLtonex)
   cobamamide [extracellular space] + hydron [periplasm] → cobamamide [periplasm] + hydron [cytosol]
   Genes: AFEMPKIA_02483 and AFEMPKIA_00736 and AFEMPKIA_00735 and AFEMPKIA_04204

34. methylphosphonic acid transport via diffusion (extracellular to periplasm) (MEPNtex)
   methylphosphonate(1-) [extracellular space] ⇌ methylphosphonate(1-) [periplasm]
   Genes: AFEMPKIA_02774 or AFEMPKIA_03442 or AFEMPKIA_01565 or AFEMPKIA_02384

35. p-aminobenzoyl glutamate transport via diffusion (extracellular to periplasm) (4ABZGLUtex)
   N-(4-aminobenzoyl)-L-glutamate [extracellular space] ⇌ N-(4-aminobenzoyl)-L-glutamate [periplasm]
   Genes: AFEMPKIA_03442 or AFEMPKIA_02384 or AFEMPKIA_01565 or AFEMPKIA_02774

36. Novobiocin transport via TolC system (NOVBCNtpp)
   hydron [periplasm] + novobiocin [periplasm] → hydron [cytosol] + novobiocin [extracellular space]
   Genes: (AFEMPKIA_03219 and AFEMPKIA_00711 and AFEMPKIA_01322) or (AFEMPKIA_03219 and AFEMPKIA_00711 and AFEMPKIA_03220)

37. Novobiocin transport via diffusion (extracellular to periplasm) (NOVBCNtex)
   novobiocin [extracellular space] ⇌ novobiocin [periplasm]
   Genes: none (spontaneous)

38. Rifampin transport via TolC system (RFAMPtpp)
   hydron [periplasm] + rifampicin [periplasm] → hydron [cytosol] + rifampicin [extracellular space]
   Genes: (AFEMPKIA_03219 and AFEMPKIA_00711 and AFEMPKIA_03220) or (AFEMPKIA_03219 and AFEMPKIA_00711 and AFEMPKIA_01322)

39. Rifampin transport via diffusion (extracellular to periplasm) (RFAMPtex)
   rifampicin [extracellular space] ⇌ rifampicin [periplasm]
   Genes: none (spontaneous)

Genes: AFEMPKIA_03270, AFEMPKIA_04105, AFEMPKIA_01443, AFEMPKIA_03847, AFEMPKIA_02774, AFEMPKIA_01565, AFEMPKIA_03146, AFEMPKIA_03144, AFEMPKIA_03145, AFEMPKIA_03143, AFEMPKIA_03219, AFEMPKIA_00711, AFEMPKIA_01322, AFEMPKIA_03220, AFEMPKIA_04305, AFEMPKIA_02384, AFEMPKIA_03442, AFEMPKIA_02483, AFEMPKIA_00736, AFEMPKIA_00735, AFEMPKIA_04204